Organism: Saccharomyces cerevisiae
Category: Metabolite Pathway / Metabolic

## Description
Phosphatidyl ethanolamine reacts with S-adenosylmethionine through a phosphatdylethanolamine N-methyltransferase resulting in the release of hydrogen ion and S-adenosylhomocysteine an a PE-NMe. The PE-NMe reacts with S'-adenosylmethionine through a phosphotidyl-N-methylethanolamine N-methyltransferase resulting in the release of hydrogen ion, s-adenosylhomocysteine and PE-NMe2. The PE-NMe2 reacts with s-adenosylmethionine through a phosphotidyl-N-methylethanolamine N-methyltransferase resuilting in the release of hydrogen ion, s-adenosylhomocysteine and PC

## Reactions and transport
1. PE(14:0/15:0) + S-Adenosylmethionine => S-Adenosylhomocysteine + Hydrogen Ion + PE-NMe(14:0/15:0); catalyst: Phosphatidylethanolamine N-methyltransferase (CHO2); EC 2.1.1.17
2. PE-NMe(14:0/15:0) + S-Adenosylmethionine => S-Adenosylhomocysteine + Hydrogen Ion + PE-NMe2(14:0/15:0); catalyst: Phosphatidyl-N-methylethanolamine N-methyltransferase (OPI3); EC 2.1.1.17,2.1.1.71
3. PE-NMe2(14:0/15:0) + S-Adenosylmethionine => S-Adenosylhomocysteine + Hydrogen Ion + PC(14:0/15:0); catalyst: Phosphatidyl-N-methylethanolamine N-methyltransferase (OPI3)

## Proteins
Phosphatidyl-N-methylethanolamine N-methyltransferase (OPI3, P05375); Phosphatidylethanolamine N-methyltransferase (CHO2, P05374)

## Metabolites
Hydrogen Ion; PC(14:0/15:0); PE(14:0/15:0); PE-NMe(14:0/15:0); PE-NMe2(14:0/15:0); S-Adenosylhomocysteine; S-Adenosylmethionine

## References
PMID 20656373, PMID 11115895, PMID 16246068, PMID 8585325, PMID 2445736, PMID 9169869, PMID 8840504, PMID 8641269

Pathway: Phosphatidylcholine Biosynthesis PC(14:0/15:0) (SMP0002539, PW002809)